mmc4 (jimkell/mostSandbox): genome-scale metabolic model of Streptococcus pyogenes
File mmc4.xml in the GitHub repository jimkell/mostSandbox.
spy201208Model spy201208 (spy201208) generated with PySCeS CBM (0.5.6 [r1069]) on Wed, 29 Aug 2012 16:03:30.

The model has 576 reactions, 558 metabolites and 480 genes. Metabolites by compartment: cytosol 450, extracellular space 108.
The model file names no subsystems; reactions are grouped by the subsystem or pathway that their identifiers have in BiGG, VMH, KEGG or MetaCyc, so a group may be only a fragment of its pathway.

Subsystems (reactions, genes):
- Reactions with no subsystem: 200, 166
- Transport: 79, 78
- Nucleotide Salvage Pathway: 44, 26
- Cofactor and Prosthetic Group Biosynthesis: 25, 26
- Transport, extracellular: 22, 2
- Alternate Carbon Metabolism: 20, 20
- tRNA charging: 18, 21
- Purine and Pyrimidine Biosynthesis: 17, 23
- Cell Envelope Biosynthesis: 16, 17
- Glycolysis / Gluconeogenesis: 13, 18
- Arginine and proline metabolism: 9, 9
- Folate Metabolism: 8, 7
- Glycerophospholipid metabolism: 7, 3
- Pentose phosphate pathway: 6, 5
- Pyruvate metabolism: 6, 10
- Methionine Metabolism: 6, 4
- Transport, Vacuolar: 6, 2
- Amino Acid Metabolism: 5, 1
- Alanine and Aspartate Metabolism: 5, 5
- Tyrosine, Tryptophan, and Phenylalanine Metabolism: 5, 5
- Peptidoglycan Metabolism: 4, 4
- Complex Alcohol Metabolism: 3, 0
- Sterol Biosynthesis: 3, 3
- Threonine and Lysine Metabolism: 3, 0
- Purine synthesis: 3, 4
- Nucleotide interconversion: 3, 3
- Valine, leucine, and isoleucine metabolism: 3, 1
- Histidine metabolism: 2, 2
- ATP-driven transport: 2, 3
- Purine metabolism: 2, 2
- Butanoate metabolism: 2, 2
- Nucleotide Metabolism: 2, 2
- Biomass and maintenance functions: 1, 0
- Glyoxylate Metabolism: 1, 1
- Tetrahydramethanopterin Biosynthesis: 1, 1
- Glycine and Serine Metabolism: 1, 2
- Methionine and cysteine metabolism: 1, 1
- Galactose metabolism: 1, 2
- Folate biosynthesis: 1, 1
- Nicotinate and nicotinamide metabolism: 1, 1
- Vitamins and Cofactor Biosynthesis: 1, 1
- Membrane Lipid Metabolism: 1, 5
- Cholesterol metabolism: 1, 1
- Glutamate metabolism: 1, 1
- Carbohydrates and related molecules: 1, 1
- Pyrimidine metabolism: 1, 1
- PEP-dependent transporter: 1, 2
- Cysteine Metabolism: 1, 1
- Transport, Inner Membrane: 1, 7
- Respiration: 1, 1
- NAD Metabolism: 1, 2
- Oxidative Phosphorylation: 1, 2
- Glutathione metabolism: 1, 1
- COA SYNTHESIS: 1, 1
- Thiamine metabolism: 1, 1
- Amino acids and related molecules: 1, 2
- Citric Acid Cycle: 1, 6
- Carbohydrate Metabolism: 1, 0
- Anaplerotic Reactions: 1, 1

Biomass reaction biomass equation lactis specific v3: 0.0064 Polysaccharide units (LLA specific) + 0.00074 DNA composition (LLA specific) + 0.00015 Lipoteichoic acid (n16) with 038 ala and 062 gal + 0.119 Peptidoglycan + 0.00329 RNA biosynthesis (LLA specific) + 39.4 ATP + 0.000138 Cardiolipin (LLA specific) + 0.0002 Coenzyme A + 9.6e-05 Diglucosyl-1,2-diacylglycerol + 39.4 H2O + 1.3e-05 1-lysyl-phosphatidyl-glycerol (LLA specific) + 1.3e-05 Monoglucosyl-1,2-diacylglycerol + 0.002 Nicotinamide adenine dinucleotide + 6.1e-05 Phospatidylglycerol (LLA specific) + 0.004201 Protein synthesis (LLA specific) + 1e-05 5,6,7,8-Tetrahydrofolate + 1e-05 Thiamine diphosphate + 0.0002 Undecaprenyl diphosphate => 39.4 ADP + 39.4 H+ + 39.4 Phosphate

Biomass reaction Protein for biomass lactis specific v3: 0.087 L-Alanyl-tRNA(Ala) + 0.042 L-Arginyl-tRNA(Arg) + 0.047 L-Asparaginyl-tRNA(Asn) + 0.047 L-Aspartyl-tRNA(Asp) + 0.306 ATP + 0.049 L-Cysteinyl-tRNA(Cys) + 0.055 L-Glutaminyl-tRNA(Gln) + 0.055 L-Glutamyl-tRNA(Glu) + 0.059 Glycyl-tRNA(Gly) + 2 GTP + 2.306 H2O + 0.018 L-Histidyl-tRNA(His) + 0.058 L-Isoleucyl-tRNA(Ile) + 0.088 L-Leucyl-tRNA(Leu) + 0.056 L-Lysine-tRNA (Lys) + 0.02 L-Methionyl-tRNA (Met) + 0.04 L-Phenylalanyl-tRNA(Phe) + 0.043 L-Prolyl-tRNA(Pro) + 0.059 L-Seryl-tRNA(Ser) + 0.066 L-Threonyl-tRNA(Thr) + 0.008 L-Tryptophanyl-tRNA(Trp) + 0.03 L-Tyrosyl-tRNA(Tyr) + 0.073 L-Valyl-tRNA(Val) => 0.306 ADP + 2 GDP + 2.306 H+ + 2.306 Phosphate + 0.001 Protein synthesis (LLA specific) + 0.087 tRNA(Ala) + 0.042 tRNA(Arg) + 0.047 tRNA(Asn) + 0.047 tRNA(Asp) + 0.049 tRNA(Cys) + 0.059 tRNA(Gly) + 0.018 tRNA(His) + 0.058 tRNA(Ile) + 0.088 tRNA(Leu) + 0.056 tRNA(Lys) + 0.02 tRNA(Met) + 0.04 tRNA(Phe) + 0.043 tRNA(Pro) + 0.059 tRNA(Ser) + 0.066 tRNA(Thr) + 0.008 tRNA(Trp) + 0.03 tRNA(Tyr) + 0.073 tRNA(Val) + 0.11 tRNA (Glu)